Reactions with no subsystem in Flavobacterium johnsoniae (strain ATCC 17061 / DSM 2064 / UW101) (part 5 of 5)
Subsystem of Path2Models BMID000000140637, a genome-scale metabolic model of Flavobacterium johnsoniae (strain ATCC 17061 / DSM 2064 / UW101). It holds 687 reactions and 524 genes.

547. MNXR56429_i, EC 3.1.3.3
   H(+) + serine zwitterion + phosphate ⇌ H(+) + O-phosphonatooxyserine(2-) + H2O  (intracellular)
   Genes: MetaCyc_GIXN_1745_MONOMER

548. MNXR48354_i, EC 5.4.99.12
   a tRNA pseudouridine38-40 ⇌ a tRNA uridine38-40  (intracellular)
   Genes: MetaCyc_GIXN_589_MONOMER or MetaCyc_GIXN_4743_MONOMER

549. aryl-sulfate sulfohydrolase (MNXR59230_i), EC 3.1.6.1
   H(+) + phenol + sulfate ⇌ aryl sulfate + H2O  (intracellular)
   Genes: MetaCyc_GIXN_2947_MONOMER or MetaCyc_GIXN_3118_MONOMER or MetaCyc_GIXN_4536_MONOMER or MetaCyc_GIXN_5104_MONOMER

550. MNXR19655_i, EC 3.1.22.4
   DNA combined with exogenous DNA to form a recombinational junction ⇌ resolution of recombinational junction formation of two intact strands  (intracellular)
   Genes: MetaCyc_GIXN_1406_MONOMER or MetaCyc_GIXN_1675_MONOMER

551. MNXR61714_i, EC 3.2.1.55
   H2O + a (1->5)-α-L-arabinan oligosaccharide ⇌ beta-L-arabinofuranose  (intracellular)
   Genes: MetaCyc_GIXN_1140_MONOMER or MetaCyc_GIXN_2048_MONOMER or MetaCyc_GIXN_2075_MONOMER or MetaCyc_GIXN_3180_MONOMER

552. MNXR9565_i, EC 1.14.11.34
   H(+) + H2O + guanidine + (S)-1-pyrroline-5-carboxylate ⇌ H(+) + N(omega)-hydroxyarginine  (intracellular)

553. ATP:1,6-anhydro-N-acetylmuramate 6-phosphotransferase (MNXR726_i), EC 2.7.1.170
   H2O + 1,6-anhydro-N-acetyl-beta-muramate + ATP ⇌ H(+) + N-acetyl-beta-muramate 6-phosphate + ADP  (intracellular)
   Genes: MetaCyc_GIXN_2180_MONOMER

554. MNXR62102_i, EC 2.5.1.17
   ATP + cob(I)yrinate a,c-diamide ⇌ adenosylcob(III)yrinate a,c-diamide + triphosphate(4-)  (intracellular)
   Genes: MetaCyc_GIXN_5083_MONOMER

555. MNXR24216_i, EC 3.2.2.20
   3-methyladenine + a DNA containing a purinic site ⇌ a DNA with alkylated adenine + H2O  (intracellular)
   Genes: MetaCyc_GIXN_1636_MONOMER

556. MNXR20571_i, EC 5.1.3.8
   an N-acyl-D-mannosamine ⇌ an N-acyl-D-glucosamine  (intracellular)
   Genes: MetaCyc_GIXN_5037_MONOMER

557. MNXR11325_i, EC 2.7.8.26
   H(+) + GMP(3-) + adenosylcobalamin 5'-phosphate ⇌ adenosylcobinamide-GDP + alpha-ribazole 5'-phosphate(2-)  (intracellular)
   Genes: MetaCyc_GIXN_98_MONOMER

558. L-Leucyl-tRNA:protein leucyltransferase (MNXR59540_i), EC 2.3.2.6
   Leu-tRNA(Leu) + protein polypeptide chain ⇌ L-leucyl-protein + polynucleotide  (intracellular)
   Genes: MetaCyc_GIXN_1626_MONOMER

559. MNXR61873_i, EC 3.1.1.29
   H2O + N-substituted aminoacyl-tRNA ⇌ an N-substituted amino acid + polynucleotide  (intracellular)
   Genes: MetaCyc_GIXN_1151_MONOMER

560. MNXR61653_i, EC 3.1.26.11
   H2O + a tRNA precursor ⇌ mature tRNA + a single-stranded oligoribonucleotide  (intracellular)
   Genes: MetaCyc_GIXN_4615_MONOMER

561. MNXR63873_i, EC 2.7.7.-
   single-stranded DNA ⇌ a short RNA Segment  (intracellular)
   Genes: MetaCyc_GIXN_1827_MONOMER

562. MNXR20792_i
   (S)-4,5-dihydroxypentane-2,3-dione ⇌ (2S,4S)-2-methyl-2,4-dihydroxydihydrofuran-3-one  (intracellular)

563. MNXR20794_i
   H2O + (2S,4S)-2-methyl-2,4-dihydroxydihydrofuran-3-one ⇌ (2S,4S)-2-methyl-2,3,3,4-tetrahydroxytetrahydrofuran  (intracellular)

564. MNXR56106_i
   H(+) + picolinate + H2O ⇌ 2-aminomuconic 6-semialdehyde  (intracellular)

565. MNXR20037_i, EC 5.3.3.14
   a cis-Δ3-decenoyl-[acp] ⇌ a trans-Δ2-decenoyl-[acp]  (intracellular)

566. MNXR49336_i, EC 5.2.1.8
   peptidylproline (ω = 180) ⇌ peptidylproline (ω = 0)  (intracellular)
   Genes: MetaCyc_GIXN_2248_MONOMER or MetaCyc_GIXN_2426_MONOMER or MetaCyc_GIXN_3977_MONOMER

567. MNXR62124_i
   (S)-4,5-dihydroxypentane-2,3-dione ⇌ (2R,4S)-2-methyl-2,4-dihydroxydihydrofuran-3-one  (intracellular)

568. MNXR62125_i
   H2O + (2R,4S)-2-methyl-2,4-dihydroxydihydrofuran-3-one ⇌ (2R,4S)-2-methyltetrahydrofuran-2,3,3,4-tetrol  (intracellular)

569. MNXR63002_i
   2-Hydroxy-2,4-pentadienoate ⇌ (3Z)-2-oxopent-3-enoate  (intracellular)

570. RXN-14026
   CMP + H2O ⇌ cytidine + phosphate  (intracellular)
   Genes: MetaCyc_GIXN_4938_MONOMER

571. MNXR20621_i, EC 1.11.1.7
   2 H2O + 2 a phenoxyl radical of a phenolic donor ⇌ a phenolic donor + hydrogen peroxide  (intracellular)
   Genes: MetaCyc_GIXN_5098_MONOMER

572. MNXR24138_i, EC 4.2.99.18
   a DNA containing a apyrimidinic site ⇌ a damaged DNA pyrimidine  (intracellular)
   Genes: MetaCyc_GIXN_853_MONOMER or MetaCyc_GIXN_2495_MONOMER or MetaCyc_GIXN_2804_MONOMER

573. MNXR61730_i, EC 3.2.1.94
   H2O + a dextran ⇌ isomaltose  (intracellular)
   Genes: MetaCyc_GIXN_4507_MONOMER

574. MNXR20028_i, EC 4.2.99.18
   a 3'-terminal unsaturated sugar + a 5'-phosphopolynucleotide ⇌ a DNA containing abasic site  (intracellular)
   Genes: MetaCyc_GIXN_853_MONOMER or MetaCyc_GIXN_2495_MONOMER or MetaCyc_GIXN_2804_MONOMER

575. MNXR14493_i, EC 3.2.1.107, 3.2.1.20, 3.2.1.22, 3.2.1.48, 3.2.1.84
   H2O + alpha-maltose ⇌ 2 alpha-D-glucose  (intracellular)
   Genes: MetaCyc_GIXN_2810_MONOMER or MetaCyc_GIXN_4501_MONOMER

576. MNXR61970_i, EC 2.4.1.18
   alpha-D-glucose ⇌ glycogen  (intracellular)
   Genes: MetaCyc_GIXN_2809_MONOMER

577. MNXR22897_i, EC 2.4.1.18
   glycogen ⇌ a glucosylated glycogenin  (intracellular)

578. MNXR63227_i, EC 3.2.1.68
   H2O + glycogen ⇌ linear maltodextrin  (intracellular)

579. MNXR61837_i, EC 5.4.99.15
   linear maltodextrin ⇌ a maltooligosyl-trehalose  (intracellular)

580. MNXR61690_i, EC 3.2.1.141
   alpha,alpha-trehalose + linear maltodextrin ⇌ a maltooligosyl-trehalose  (intracellular)
   Genes: MetaCyc_GIXN_2650_MONOMER

581. MNXR62565_i, EC 3.2.1.-
   starch + H2O ⇌ D-glucopyranose + linear maltodextrin + beta-maltose  (intracellular)
   Genes: MetaCyc_GIXN_2650_MONOMER

582. MNXR39720_i, EC 3.2.1.20
   H2O + alpha-maltotriose ⇌ beta-maltose + alpha-D-glucose  (intracellular)
   Genes: MetaCyc_GIXN_2810_MONOMER or MetaCyc_GIXN_4501_MONOMER

583. MNXR39730_i, EC 2.4.1.25
   beta-D-glucose + alpha-maltotetraose ⇌ alpha-maltotriose + beta-maltose  (intracellular)

584. MNXR61672_i, EC 3.2.1.1
   starch + H2O ⇌ glucose + beta-maltose  (intracellular)
   Genes: MetaCyc_GIXN_2650_MONOMER or MetaCyc_GIXN_1993_MONOMER

585. MNXR39737_i, EC 2.4.1.1
   alpha-maltotriose + alpha-D-glucose 1-phosphate(2-) ⇌ alpha-maltotetraose + phosphate  (intracellular)

586. MNXR63884_i, EC 3.2.1.33
   H2O + limit dextrin ⇌ alpha-maltotetraose + a debranched limit dextrin  (intracellular)

587. MNXR63373_i, EC 2.4.1.18
   alpha-D-glucose ⇌ starch  (intracellular)
   Genes: MetaCyc_GIXN_2809_MONOMER

588. MNXR22478_i, EC 3.2.1.1
   starch + H2O ⇌ a large-branched glucan  (intracellular)
   Genes: MetaCyc_GIXN_2650_MONOMER or MetaCyc_GIXN_1993_MONOMER

589. MNXR61972_i, EC 2.4.1.21
   ADP + alpha-D-glucose ⇌ ADP-D-glucose + alpha-D-glucose  (intracellular)
   Genes: MetaCyc_GIXN_845_MONOMER or MetaCyc_GIXN_2806_MONOMER

590. MNXR62020_i, EC 3.2.1.20
   H2O + alpha-D-glucose ⇌ alpha-D-glucose + alpha-D-glucose  (intracellular)
   Genes: MetaCyc_GIXN_2810_MONOMER or MetaCyc_GIXN_4501_MONOMER

591. MNXR36795_i, EC 2.4.1.230
   phosphate + α-kojibiose ⇌ beta-D-glucose 1-phosphate(2-) + alpha-D-glucose  (intracellular)
   Genes: MetaCyc_GIXN_1430_MONOMER

592. MNXR37313_i
   beta-D-glucose 1-phosphate(2-) ⇌ alpha-D-glucose 1-phosphate(2-)  (intracellular)

593. MNXR61973_i, EC 2.4.1.1
   limit dextrin + alpha-D-glucose 1-phosphate(2-) ⇌ glycogen + phosphate  (intracellular)

594. MNXR13851_i, EC 3.2.1.28
   beta-D-glucose + alpha-D-glucose ⇌ alpha,alpha-trehalose + H2O  (intracellular)
   Genes: MetaCyc_GIXN_1287_MONOMER

595. MNXR14470_i, EC 3.2.1.-, 3.2.1.20, 3.2.1.3
   H2O + nigerose ⇌ 2 alpha-D-glucose  (intracellular)
   Genes: MetaCyc_GIXN_299_MONOMER or MetaCyc_GIXN_797_MONOMER or MetaCyc_GIXN_1500_MONOMER or MetaCyc_GIXN_1594_MONOMER or MetaCyc_GIXN_2175_MONOMER or MetaCyc_GIXN_2665_MONOMER or MetaCyc_GIXN_2698_MONOMER or MetaCyc_GIXN_3444_MONOMER or MetaCyc_GIXN_4290_MONOMER or MetaCyc_GIXN_4326_MONOMER or MetaCyc_GIXN_4499_MONOMER

596. MNXR61869_i, EC 3.2.1.1
   H2O + alpha-D-glucose ⇌ alpha-maltopentaose + alpha-D-glucose  (intracellular)
   Genes: MetaCyc_GIXN_2650_MONOMER or MetaCyc_GIXN_1993_MONOMER

597. MNXR61734_i, EC 3.2.1.1, 3.2.1.98
   H2O + alpha-D-glucose ⇌ alpha-maltohexaose + alpha-D-glucose  (intracellular)
   Genes: MetaCyc_GIXN_2650_MONOMER or MetaCyc_GIXN_1993_MONOMER

598. MNXR61962_i, EC 5.3.1.5
   D-glucopyranose ⇌ keto-D-fructose  (intracellular)
   Genes: MetaCyc_GIXN_2051_MONOMER

599. MNXR62032_i, EC 5.1.99.1
   (S)-methylmalonyl-CoA ⇌ (R)-methylmalonyl-CoA  (intracellular)

600. MNXR61838_i, EC 5.99.1.3
   ATP + double-stranded DNA ⇌ a negatively supercoiled DNA + ADP + phosphate  (intracellular)
   Genes: MetaCyc_GIXN_2311_MONOMER or MetaCyc_GIXN_2532_MONOMER or MetaCyc_GIXN_2641_MONOMER

601. MNXR20040_i, EC 5.99.1.2
   a negatively supercoiled DNA ⇌ a relaxed DNA  (intracellular)
   Genes: MetaCyc_GIXN_2530_MONOMER or MetaCyc_GIXN_1889_MONOMER or MetaCyc_GIXN_2346_MONOMER or MetaCyc_GIXN_3088_MONOMER

602. MNXR2850_i, EC 5.3.1.12
   D-galacturonate ⇌ D-tagaturonate  (intracellular)
   Genes: MetaCyc_GIXN_4332_MONOMER

603. MNXR19579_i, EC 2.7.13.3
   H(+) + a protein N-phospho-L-histidine + ADP ⇌ ATP + a [protein]-L-histidine  (intracellular)
   Genes: MetaCyc_GIXN_814_MONOMER or MetaCyc_GIXN_958_MONOMER or MetaCyc_GIXN_1652_MONOMER or MetaCyc_GIXN_4741_MONOMER or MetaCyc_GIXN_4815_MONOMER or MetaCyc_GIXN_240_MONOMER or MetaCyc_GIXN_562_MONOMER or MetaCyc_GIXN_657_MONOMER or MetaCyc_GIXN_3420_MONOMER or MetaCyc_GIXN_4308_MONOMER

604. MNXR36219_i, EC 2.7.1.145
   2'-deoxynucleoside 5'-phosphate (0) + ADP ⇌ ATP + deoxyribonucleoside  (intracellular)
   Genes: MetaCyc_GIXN_1512_MONOMER

605. MNXR19561_i, EC 2.7.10.1, 2.7.10.2
   H(+) + ADP + a protein-L-tyrosine phosphate ⇌ ATP + a [protein]-L-tyrosine  (intracellular)
   Genes: MetaCyc_GIXN_373_MONOMER

606. MNXR20666_i, EC 3.1.3.48
   H2O + a protein-L-tyrosine phosphate ⇌ a [protein]-L-tyrosine + phosphate  (intracellular)
   Genes: MetaCyc_GIXN_6_MONOMER or MetaCyc_GIXN_3057_MONOMER or MetaCyc_GIXN_3149_MONOMER or MetaCyc_GIXN_4492_MONOMER

607. MNXR22116_i, EC 3.2.1.23
   H2O + XXLG xyloglucan oligosaccharide ⇌ beta-D-galactose + XXXG xyloglucan oligosaccharide  (intracellular)
   Genes: MetaCyc_GIXN_2088_MONOMER or MetaCyc_GIXN_4167_MONOMER

608. MNXR61701_i, EC 3.2.1.23
   H2O + a beta-D-galactoside ⇌ beta-D-galactose + a non galactosylated galactose acceptor  (intracellular)
   Genes: MetaCyc_GIXN_2088_MONOMER or MetaCyc_GIXN_4167_MONOMER

609. MNXR61892_i, EC 3.2.1.108, 3.2.1.23
   H2O + alpha-lactose ⇌ beta-D-glucose + beta-D-galactose  (intracellular)
   Genes: MetaCyc_GIXN_2088_MONOMER or MetaCyc_GIXN_4167_MONOMER

610. 3-Ketolactose galactohydrolase (MNXR59713_i), EC 3.2.1.23
   H2O + 3'-ketolactose ⇌ beta-D-glucose + 3-keto-beta-D-galactose  (intracellular)
   Genes: MetaCyc_GIXN_2088_MONOMER or MetaCyc_GIXN_4167_MONOMER

611. MNXR19767_i, EC 3.2.1.39
   H2O + a 1,3-β-D-glucan ⇌ beta-D-glucose + a 1,3-β-D-glucan  (intracellular)
   Genes: MetaCyc_GIXN_2492_MONOMER

612. MNXR20123_i, EC 3.2.1.22
   H2O + beta-melibiose ⇌ beta-D-glucose + alpha-D-galactose  (intracellular)
   Genes: MetaCyc_GIXN_5028_MONOMER

613. MNXR63103_i, EC 3.2.1.21
   H2O + linustatin ⇌ beta-D-glucose + linamarin  (intracellular)
   Genes: MetaCyc_GIXN_3940_MONOMER or MetaCyc_GIXN_4936_MONOMER

614. MNXR63102_i, EC 3.2.1.21
   H2O + (R)-4-hydroxymandelonitrile beta-D-glucoside ⇌ beta-D-glucose + hydrogen cyanide + 4-hydroxybenzaldehyde  (intracellular)
   Genes: MetaCyc_GIXN_3940_MONOMER or MetaCyc_GIXN_4936_MONOMER

615. cellobiose glucohydrolase (MNXR10073_i), EC 3.2.1.108, 3.2.1.21, 3.2.1.74
   2 beta-D-glucose ⇌ beta-cellobiose + H2O  (intracellular)
   Genes: MetaCyc_GIXN_3940_MONOMER or MetaCyc_GIXN_4936_MONOMER

616. MNXR49061_i, EC 3.2.1.21
   beta-D-glucose + a non glucosylated glucose acceptor ⇌ beta-D-glucoside + H2O  (intracellular)
   Genes: MetaCyc_GIXN_3940_MONOMER or MetaCyc_GIXN_4936_MONOMER

617. MNXR23025_i, EC 3.2.1.21
   H2O + cis-beta-D-glucosyl-2-hydroxycinnamate ⇌ beta-D-glucose + cis-2-coumarate  (intracellular)
   Genes: MetaCyc_GIXN_3940_MONOMER or MetaCyc_GIXN_4936_MONOMER

618. MNXR63104_i, EC 3.2.1.21
   H2O + neolinustatin ⇌ beta-D-glucose + lotaustralin  (intracellular)
   Genes: MetaCyc_GIXN_3940_MONOMER or MetaCyc_GIXN_4936_MONOMER

619. MNXR21524_i, EC 3.2.1.22
   stachyose + H2O ⇌ alpha-D-galactose + raffinose  (intracellular)
   Genes: MetaCyc_GIXN_5028_MONOMER

620. MNXR20373_i, EC 2.7.1.6
   H(+) + alpha-D-galactose 1-phosphate(2-) + ADP ⇌ ATP + alpha-D-galactose  (intracellular)
   Genes: MetaCyc_GIXN_1136_MONOMER

621. MNXR8754_i, EC 5.1.3.3, 5.1.3.-
   beta-D-galactose ⇌ alpha-D-galactose  (intracellular)
   Genes: MetaCyc_GIXN_3504_MONOMER or MetaCyc_GIXN_1137_MONOMER or MetaCyc_GIXN_1144_MONOMER or MetaCyc_GIXN_2076_MONOMER

622. MNXR22118_i, EC 3.2.1.23
   2 H2O + XLLG xyloglucan oligosaccharide ⇌ 2 beta-D-galactose + XXXG xyloglucan oligosaccharide  (intracellular)
   Genes: MetaCyc_GIXN_2088_MONOMER or MetaCyc_GIXN_4167_MONOMER

623. MNXR22117_i, EC 3.2.1.23
   H2O + XLXG xyloglucan oligosaccharide ⇌ beta-D-galactose + XXXG xyloglucan oligosaccharide  (intracellular)
   Genes: MetaCyc_GIXN_2088_MONOMER or MetaCyc_GIXN_4167_MONOMER

624. MNXR5372_i, EC 2.7.1.17
   H(+) + D-xylulose 5-phosphate(2-) + ADP ⇌ ATP + D-xylulose  (intracellular)
   Genes: MetaCyc_GIXN_2050_MONOMER

625. MNXR32942_i, EC 5.3.1.5
   aldehydo-D-xylose ⇌ D-xylulose  (intracellular)
   Genes: MetaCyc_GIXN_2051_MONOMER

626. MNXR9339_i, EC 3.1.3.73
   H2O + adenosylcobalamin 5'-phosphate ⇌ adenosylcobalamin + phosphate  (intracellular)
   Genes: MetaCyc_GIXN_99_MONOMER

627. D-arabinose-5-phosphate aldose-ketose-isomerase (MNXR300_i), EC 5.3.1.13
   D-arabinose 5-phosphate ⇌ D-ribulose 5-phosphate(2-)  (intracellular)
   Genes: MetaCyc_GIXN_295_MONOMER

628. MNXR4586_i, EC 2.7.1.16, 2.7.1.47
   H(+) + D-ribulose 5-phosphate(2-) + ADP ⇌ ATP + D-ribulose  (intracellular)

629. MNXR26369_i, EC 6.3.2.10
   H(+) + UDP-N-acetylmuramoyl-L-alanyl-gamma-D-glutamyl-L-lysyl-D-alanyl-D-alanine(3-) + ADP + phosphate ⇌ ATP + D-alanyl-D-alanine + UDP-N-acetylmuramoyl-L-alanyl-D-gamma-glutamyl-L-lysine(3-)  (intracellular)
   Genes: MetaCyc_GIXN_1344_MONOMER

630. ATP:protein phosphotransferase (MNXR59119_i), EC 2.7.1.13, 2.7.11.1, 2.7.11.10, 2.7.11.11, 2.7.11.12, 2.7.11.13, 2.7.11.17, 2.7.11.21, 2.7.11.22, 2.7.11.24, 2.7.11.25, 2.7.11.30, 2.7.11.8, 2.7.11.9, 2.7.12.1, 2.7.12.2
   ATP + protein polypeptide chain ⇌ a phosphoprotein + ADP  (intracellular)
   Genes: MetaCyc_GIXN_3733_MONOMER or MetaCyc_GIXN_1795_MONOMER or MetaCyc_GIXN_4074_MONOMER

631. MNXR61726_i, EC 3.2.1.78
   H2O + mannan ⇌ mannotetraose  (intracellular)
   Genes: MetaCyc_GIXN_2786_MONOMER or MetaCyc_GIXN_5038_MONOMER

632. MNXR61487_i, EC 2.1.1.63
   a DNA containing 6-O-methylguanine + peptidyl-cysteine ⇌ DNA (without 6-O-methylguanine) + a protein-S-methyl-L-cysteine  (intracellular)
   Genes: MetaCyc_GIXN_849_MONOMER or MetaCyc_GIXN_897_MONOMER or MetaCyc_GIXN_4120_MONOMER

633. MNXR22554_i, EC 3.5.3.1
   H(+) + urea + L-canaline ⇌ L-canavanine + H2O  (intracellular)
   Genes: MetaCyc_GIXN_4645_MONOMER or MetaCyc_GIXN_4763_MONOMER

634. MNXR49662_i, EC 3.2.1.4
   cellodextrin ⇌ cellulose + H2O  (intracellular)
   Genes: MetaCyc_GIXN_299_MONOMER or MetaCyc_GIXN_797_MONOMER or MetaCyc_GIXN_1500_MONOMER or MetaCyc_GIXN_1594_MONOMER or MetaCyc_GIXN_2175_MONOMER or MetaCyc_GIXN_2665_MONOMER or MetaCyc_GIXN_2698_MONOMER or MetaCyc_GIXN_3444_MONOMER or MetaCyc_GIXN_4290_MONOMER or MetaCyc_GIXN_4326_MONOMER or MetaCyc_GIXN_4499_MONOMER or MetaCyc_GIXN_5027_MONOMER

635. MNXR62606_i, EC 3.1.1.29
   H2O + Asn-tRNA(Asn) ⇌ 2 H(+) + L-asparagine zwitterion + tRNA(Asn)  (intracellular)
   Genes: MetaCyc_GIXN_1151_MONOMER

636. MNXR62026_i, EC 2.1.2.9
   (6S)-5,6,7,8-tetrahydrofolate + N-formylmethionyl-tRNA(fMet) ⇌ 10-formyltetrahydrofolate(2-) + L-methionyl-tRNA(fMet)  (intracellular)
   Genes: MetaCyc_GIXN_147_MONOMER

637. MNXR62122_i, EC 2.7.1.16
   H(+) + L-xylulose 5-phosphate(2-) + ADP ⇌ L(or D)-ribulose + ATP  (intracellular)
   Genes: MetaCyc_GIXN_1141_MONOMER

638. MNXR5448_i, EC 2.7.1.16
   H(+) + ADP + L-ribulose 5-phosphate(2-) ⇌ ATP + L-ribulose  (intracellular)

639. MNXR5440_i, EC 5.3.1.4
   L-ribulose ⇌ L-arabinopyranose  (intracellular)
   Genes: MetaCyc_GIXN_1143_MONOMER

640. MNXR61929_i, EC 4.1.99.3
   cyclobutadipyrimidine ⇌ DNA-Adjacent-Pyrimidines  (intracellular)
   Genes: MetaCyc_GIXN_70_MONOMER

641. MNXR61727_i, EC 3.2.1.8
   H2O + a (1→4)-β-D-xylan ⇌ xylotetraose  (intracellular)
   Genes: MetaCyc_GIXN_2046_MONOMER or MetaCyc_GIXN_2129_MONOMER or MetaCyc_GIXN_3932_MONOMER

642. MNXR61705_i, EC 3.2.1.37
   H2O + xylotetraose ⇌ beta-D-xylose  (intracellular)
   Genes: MetaCyc_GIXN_797_MONOMER

643. MNXR24139_i, EC 3.2.2.23
   an AP(apurinic or apyrimidinic) site created by glycosylic bond cleavage ⇌ a damaged DNA (purine or pyrimidine)  (intracellular)
   Genes: MetaCyc_GIXN_3430_MONOMER

644. MNXR20312_i
   a protein with oxidized disulfide bonds ⇌ a protein with reduced sulfide groups  (intracellular)
   Genes: MetaCyc_GIXN_2775_MONOMER

645. MNXR63859_i, EC 3.1.11.5
   double-stranded DNA ⇌ a 5'-phosphooligonucleotide  (intracellular)
   Genes: MetaCyc_GIXN_4586_MONOMER

646. MNXR63871_i
   ADP + single-stranded DNA + phosphate ⇌ a supercoiled duplex DNA + ATP  (intracellular)
   Genes: MetaCyc_GIXN_46_MONOMER or MetaCyc_GIXN_146_MONOMER or MetaCyc_GIXN_294_MONOMER or MetaCyc_GIXN_720_MONOMER or MetaCyc_GIXN_2872_MONOMER or MetaCyc_GIXN_2990_MONOMER or MetaCyc_GIXN_3001_MONOMER or MetaCyc_GIXN_3839_MONOMER or MetaCyc_GIXN_4546_MONOMER

647. beta-Lactamhydrolase (MNXR37040_i), EC 3.5.2.6
   beta-lactam + H2O ⇌ a substituted β-amino acid  (intracellular)
   Genes: MetaCyc_GIXN_4866_MONOMER or MetaCyc_GIXN_3551_MONOMER

648. MNXR62226_i, EC 4.1.2.25
   glycolaldehyde + 2-amino-6-(hydroxymethyl)-7,8-dihydropteridin-4-ol ⇌ 7,8-dihydromonapterin  (intracellular)
   Genes: MetaCyc_GIXN_1035_MONOMER

649. MNXR24190_i, EC 6.5.1.-
   a 3' half-tRNA molecule with a hydroxyl on its 5' end ⇌ a ligated tRNA  (intracellular)
   Genes: MetaCyc_GIXN_4346_MONOMER

650. MNXR19790_i, EC 3.2.1.73
   lichenan + H2O ⇌ a short glucan  (intracellular)
   Genes: MetaCyc_GIXN_1044_MONOMER

651. MNXR22480_i, EC 3.2.1.1
   H2O + a long-linear glucan ⇌ a short glucan  (intracellular)
   Genes: MetaCyc_GIXN_2650_MONOMER or MetaCyc_GIXN_1993_MONOMER

652. MNXR24256_i, EC 5.1.3.-, 5.1.3.n3
   beta-L-rhamnopyranose ⇌ alpha-L-rhamnopyranose  (intracellular)
   Genes: MetaCyc_GIXN_4295_MONOMER

653. MNXR24324_i, EC 3.1.13.1
   AMP + RNase II substrate with no poly-A tail ⇌ RNase II poly-A substrate mRNA  (intracellular)
   Genes: MetaCyc_GIXN_1562_MONOMER or MetaCyc_GIXN_1039_MONOMER

654. MNXR22021_i, EC 3.1.1.1
   H2O + salicyl-6-hydroxy-2-cyclohexene-on-oyl ⇌ H(+) + salicyl alcohol + 6-hydroxy-2-cyclohexen-one-carboxylate  (intracellular)
   Genes: MetaCyc_GIXN_2504_MONOMER or MetaCyc_GIXN_4246_MONOMER

655. MNXR22022_i, EC 3.1.1.1
   H2O + benzyl-6-hydroxy-2-cyclohexene-on-oyl ⇌ H(+) + benzyl alcohol + 6-hydroxy-2-cyclohexen-one-carboxylate  (intracellular)
   Genes: MetaCyc_GIXN_2504_MONOMER or MetaCyc_GIXN_4246_MONOMER

656. MNXR63918_i, EC 3.1.2.-
   H2O + 3-trans,5-cis-tetradecadienoyl-CoA ⇌ H(+) + CoA + 3-trans,5-cis-tetradecadienoate  (intracellular)

657. MNXR63919_i
   3-trans,5-cis-tetradecadienoyl-CoA ⇌ 2-trans,5-cis-tetradecadienoyl-CoA  (intracellular)

658. MNXR24269_i
   H2O + 2-trans,5-cis-tetradecadienoyl-CoA ⇌ 3-hydroxy-5-cis-tetradecenoyl-CoA  (intracellular)
   Genes: MetaCyc_GIXN_617_MONOMER or MetaCyc_GIXN_957_MONOMER or MetaCyc_GIXN_3167_MONOMER

659. MNXR62348_i, EC 3.4.16.4
   a peptidoglycan dimer (meso-diaminopimelate containing) + 2 H2O ⇌ a peptidoglycan with D,D cross-links (meso-diaminopimelate containing) + 2 D-alanine zwitterion + Undecaprenyl diphosphate  (intracellular)
   Genes: MetaCyc_GIXN_1842_MONOMER

660. MNXR21182_i
   4 H2O + 2 a peptidoglycan dimer (mycobacteria) ⇌ H(+) + a peptidoglycan with D,D cross-links (mycobacteria) + 4 D-alanine zwitterion + ω, mono-trans,octa-cis-decaprenyl diphosphate  (intracellular)

661. MNXR21372_i, EC 2.4.1.-
   H(+) + ω, mono-trans,octa-cis-decaprenyl diphosphate + a peptidoglycan dimer (mycobacteria) ⇌ 2 N-acetylglucosamine--N-acetylmuramyl-(pentapeptide) pyrophosphoryl-decaprenol  (intracellular)

662. MNXR62270_i, EC 2.4.1.227
   H(+) + N-acetylglucosamine--N-acetylmuramyl-(pentapeptide) pyrophosphoryl-decaprenol + UDP ⇌ N-acetylmuramoyl-pentapeptide-diphospho-decaprenol + UDP-N-acetyl-alpha-D-glucosamine(2-)  (intracellular)
   Genes: MetaCyc_GIXN_1847_MONOMER

663. MNXR62269_i, EC 2.7.8.-
   UDP-N-acetylmuramoyl-L-alanyl-D-glutamyl-6-carboxy-L-lysyl-D-alanyl-D-alanine + trans,octacis-decaprenyl phosphate ⇌ N-acetylmuramoyl-pentapeptide-diphospho-decaprenol + UMP(2-)  (intracellular)
   Genes: MetaCyc_GIXN_1844_MONOMER

664. RXN-14025
   UMP(2-) + H2O ⇌ uridine + phosphate  (intracellular)
   Genes: MetaCyc_GIXN_4938_MONOMER

665. MNXR61617_i, EC 2.7.8.6
   UMP(2-) + α-D-galactosyl-diphosphoundecaprenol ⇌ ditrans,octacis-undecaprenyl phosphate + UDP-alpha-D-galactose  (intracellular)
   Genes: MetaCyc_GIXN_5075_MONOMER

666. MNXR37391_i, EC 2.7.8.13
   ditrans,octacis-undecaprenyl phosphate + UDP-N-acetylmuramoyl-L-alanyl-γ-D-glutamyl-L-lysyl-D-alanine ⇌ N-acetylmuramoyl-L-alanyl-γ-D-glutamyl-L-lysyl- D-alanyl-diphosphoundecaprenol + UMP(2-)  (intracellular)
   Genes: MetaCyc_GIXN_1844_MONOMER

667. MNXR62354_i, EC 2.4.1.227
   H(+) + N-acetylmuramoyl-L-alanyl-D-glutamyl-L-lysyl-D-alanine-diphosphoundecaprenyl-N-acetylglucosamine + UDP ⇌ N-acetylmuramoyl-L-alanyl-γ-D-glutamyl-L-lysyl- D-alanyl-diphosphoundecaprenol + UDP-N-acetyl-alpha-D-glucosamine(2-)  (intracellular)
   Genes: MetaCyc_GIXN_1847_MONOMER

668. MNXR62417_i, EC 2.4.1.212
   UDP + N-acetyl-α-D-glucosaminide- ⇌ UDP-N-acetyl-alpha-D-glucosamine(2-) + β-D-glucuronosyl-  (intracellular)
   Genes: MetaCyc_GIXN_4919_MONOMER

669. MNXR61556_i, EC 2.4.1.212
   UDP + β-D-glucuronosyl- ⇌ UDP-alpha-D-glucuronate(3-) + N-acetyl-α-D-glucosaminide-  (intracellular)
   Genes: MetaCyc_GIXN_4919_MONOMER

670. MNXR36198_i, EC 2.7.8.13
   UDP-N-acetylmuramoyl-L-alanyl-gamma-D-glutamyl-L-lysyl-D-alanyl-D-alanine(3-) + ditrans,octacis-undecaprenyl phosphate ⇌ undecaprenyldiphosphonato-N-acetylmuramoyl-L-alanyl-D-gamma-glutamyl-L-lysyl-D-alanyl-D-alanine + UMP(2-)  (intracellular)
   Genes: MetaCyc_GIXN_1844_MONOMER

671. MNXR21181_i
   4 H2O + 2 a peptidoglycan dimer (mycobacteria) ⇌ H(+) + a peptidoglycan with L,D cross-links (mycobacteria) + 4 D-alanine zwitterion + ω, mono-trans,octa-cis-decaprenyl diphosphate  (intracellular)

672. MNXR61525_i, EC 2.4.1.129
   undecaprenyldiphosphonato-N-acetyl-(N-acetylglucosaminyl)muramoyl-L-alanyl-gamma-D-glutamyl-L-lysyl-D-alanyl-D-alanine + peptidoglycan ⇌ peptidoglycan + Undecaprenyl diphosphate  (intracellular)
   Genes: MetaCyc_GIXN_1485_MONOMER or MetaCyc_GIXN_1842_MONOMER

673. MNXR61699_i, EC 3.2.1.17
   H2O + peptidoglycan ⇌ N-acetyl-D-glucosamine + a peptidoglycan with cleaved N-acetyl-glucosamine  (intracellular)
   Genes: MetaCyc_GIXN_2677_MONOMER

674. MNXR62645_i, EC 3.2.1.52
   H2O + beta-D-GlcpNAc-(1->4)-beta-D-GlcpNAc-(1->4)-beta-D-GlcpNAc ⇌ N-acetyl-D-glucosamine + N,N'-diacetylchitobiose  (intracellular)
   Genes: MetaCyc_GIXN_695_MONOMER or MetaCyc_GIXN_2089_MONOMER or MetaCyc_GIXN_4628_MONOMER or MetaCyc_GIXN_4887_MONOMER

675. MNXR62355_i, EC 2.4.1.129
   H(+) + a peptidoglycan dimer (tetrapeptide) + Undecaprenyl diphosphate ⇌ 2 N-acetylmuramoyl-L-alanyl-D-isoglutaminyl-N-(β-D-asparaginyl)-L-lysyl-D-alanine-diphosphoundecaprenyl-N-acetylglucosamine  (intracellular)
   Genes: MetaCyc_GIXN_1485_MONOMER or MetaCyc_GIXN_1842_MONOMER

676. MNXR62347_i, EC 2.4.1.129
   H(+) + a peptidoglycan dimer (S. aureus) + Undecaprenyl diphosphate ⇌ 2 undecaprenyldiphospho-N-acetyl-(N-acetylglucosaminyl)muramoyl-L-alanyl-D-isoglutaminyl-(glycyl)5-L-lysyl-D-alanyl-D-alanine  (intracellular)
   Genes: MetaCyc_GIXN_1485_MONOMER or MetaCyc_GIXN_1842_MONOMER

677. MNXR63920_i, EC 2.4.1.129
   H(+) + a peptidoglycan dimer (meso-diaminopimelate containing) + Undecaprenyl diphosphate ⇌ 2 N-acetylmuramoyl-L-alanyl-D-glutamyl-meso-2,6-diaminopimelyl-D-alanyl-D-alanine-diphosphoundecaprenyl-N-acetylglucosamine  (intracellular)
   Genes: MetaCyc_GIXN_654_MONOMER or MetaCyc_GIXN_1485_MONOMER or MetaCyc_GIXN_1842_MONOMER

678. MNXR62357_i, EC 2.4.1.129
   H(+) + a peptidoglycan dimer (E. faeciums) + Undecaprenyl diphosphate ⇌ 2 N-acetylmuramoyl-L-alanyl-D-isoglutaminyl-N-(β-D-asparaginyl)-L-lysyl-D-alanyl-D-alanine-diphosphoundecaprenyl-N-acetylglucosamine  (intracellular)
   Genes: MetaCyc_GIXN_1485_MONOMER or MetaCyc_GIXN_1842_MONOMER

679. MNXR2316_i, EC 6.3.3.2
   (6R)-5,10-methenyltetrahydrofolate + ADP + phosphate ⇌ (6S)-5-formyltetrahydrofolate(2-) + ATP  (intracellular)
   Genes: MetaCyc_GIXN_745_MONOMER

680. MNXR61723_i, EC 3.2.1.75
   a 1,6-β-D-glucan + H2O ⇌ a (1→6)-β-linked oligosaccharide  (intracellular)
   Genes: MetaCyc_GIXN_1597_MONOMER or MetaCyc_GIXN_1946_MONOMER

681. MNXR62415_i, EC 3.2.1.52
   H2O + an N-acetyl-D-galactosalaminyl-[glycoprotein] ⇌ Polysaccharide + N-acetyl-beta-D-galactosamine  (intracellular)
   Genes: MetaCyc_GIXN_695_MONOMER or MetaCyc_GIXN_2089_MONOMER or MetaCyc_GIXN_4628_MONOMER or MetaCyc_GIXN_4887_MONOMER

682. MNXR19809_i, EC 3.2.1.99
   a (1->5)-α-L-arabinan oligosaccharide ⇌ an L-arabinan + H2O  (intracellular)

683. MNXR62029_i, EC 4.2.1.17
   H2O + methylacrylyl-CoA ⇌ 3-hydroxy-2-methylpropanoyl-CoA(4-)  (intracellular)
   Genes: MetaCyc_GIXN_617_MONOMER or MetaCyc_GIXN_957_MONOMER or MetaCyc_GIXN_3167_MONOMER

684. BIOMASS_REACTION
   glycine + L-tyrosine zwitterion + L-aspartate(1-) + L-lysinium(1+) + L-threonine zwitterion + L-isoleucine zwitterion + L-leucine zwitterion + L-valine zwitterion + L-argininium(1+) + L-asparagine zwitterion + glutamate(1-) + L-glutamine zwitterion + L-proline + L-histidine zwitterion + L-alanine zwitterion + L-serine + L-cysteine zwitterion + L-methionine zwitterion + L-phenylalanine + L-tryptophan zwitterion + AMP + GMP(3-) + CMP + UMP(2-) + dAMP + dGMP(2-) + dCMP(2-) + dTMP + glycogen + ATP → ADP + phosphate + biomass  (biomass)

685. MNXR24798_i, EC 2.7.8.12
   a prenyl-P-P-GlcNAc-ManNAc-P-Gro-(P-Gro)n + CDP-glycerol(2-) ⇌ a prenyl-P-P-GlcNAc-ManNAc-P-Gro-(P-Gro)n + CMP  (intracellular)
   Genes: MetaCyc_GIXN_2295_MONOMER

686. MNXR20651_i, EC 2.7.4.1
   ATP + long chain polyphosphate ⇌ long chain polyphosphate + ADP  (intracellular)
   Genes: MetaCyc_GIXN_3917_MONOMER or MetaCyc_GIXN_4607_MONOMER

687. MNXR63593_i, EC 1.11.1.7
   hydrogen peroxide + 2 Betanidin ⇌ betanidin quinone + 2 H2O + Betanidin  (intracellular)
   Genes: MetaCyc_GIXN_5098_MONOMER